Gut microbiome atlas model msp_0179: Riboflavin metabolism
Organism: Coprococcus eutactus 1 (metagenomic species pangenome msp_0179)
11 reactions.
The model file names no subsystems; reactions are grouped by the subsystem or pathway that their identifiers have in BiGG, VMH, KEGG or MetaCyc, so a group may be only a fragment of its pathway.

reaction | equation | compartment | EC | gene rule | PMID
GTP 7,8-8,9-dihydrolase (pyrophosphate-forming) | 3 H2O + GTP -> PPi + Formate + H+ + 2,5-Diamino-6-(5'-phosphoribosylamino)-4-pyrimidineone | cytosol | 3.5.4.25 | - | -
2,5-Diamino-6-hydroxy-4-(5-phosphoribosylamino)-pyrimidine | H2O + H+ + 2,5-Diamino-6-(5'-phosphoribosylamino)-4-pyrimidineone -> NH3 + 5-Amino-6--5-phosphoribosylaminouracil | cytosol | 3.5.4.26 | - | -
5-amino-6-(5-phosphoribitylamino)uracil:NADP+ 1'-oxidoreductase | NADPH + H+ + 5-Amino-6--5-phosphoribosylaminouracil -> NADP + 5-Amino-6--5-phosphoribitylaminouracil | cytosol | 1.1.1.193 | - | -
pyrimidine phosphatase | H2O + 5-Amino-6--5-phosphoribitylaminouracil -> Phosphate + H+ + 4--1-D-Ribitylamino-5-aminouracil | cytosol | 3.1.3.- | - | -
6,7-Dimethyl-8-(1-D-ribityl)lumazine:6,7-dimethyl-8-(1-D-ribityl) | 4--1-D-Ribitylamino-5-aminouracil + 3-4-dihydroxy-2-butanone4-phosphate <-> 2 H2O + Phosphate + H+ + 6-7-Dimethyl-8--1-D-ribityllumazine | cytosol | 2.5.1.9 | - | -
6,7-Dimethyl-8-(1-D-ribityl)lumazine:6,7-dimethyl-8-(1-D-ribityl) | 2 6-7-Dimethyl-8--1-D-ribityllumazine -> Riboflavin + 4--1-D-Ribitylamino-5-aminouracil | cytosol | 2.5.1.9 | - | -
ATP:riboflavin 5'-phosphotransferase | ATP + Riboflavin -> ADP + FMN | cytosol | 2.7.1.26 | - | -
FAD nucleotidohydrolase | AMP + FMN -> H2O + FAD | cytosol | 3.6.1.9, 3.6.1.18 | - | -
ATP:FMN adenylyltransferase | ATP + FMN -> PPi + FAD | cytosol | 2.7.7.2 | - | -
Riboflavin-5-phosphate phosphohydrolase (acid optimum) | H2O + FMN -> Phosphate + H+ + Riboflavin | cytosol | 3.1.3.2 | - | -
3,4-Dihydroxy-2-butanone 4-phosphate synthase | D-Ribulose5-phosphate -> Formate + H+ + 3-4-dihydroxy-2-butanone4-phosphate | cytosol | 4.1.99.12 | - | -